ethanol degradation II in an organism or community that the file does not name
Subsystem of GCA_900475675.1 (dienerlab/2026_strain_course), a genome-scale metabolic model of an organism or community that the file does not name. It holds 44 reactions and 5 genes.

reaction | equation | compartment | EC | gene rule | PMID
rxn00196_c0: 2,5-dioxopentanoate:NADP+ 5-oxidoreductase | H2O + NADP + 2,5-Dioxopentanoate <=> 2 H+ + NADPH + 2-Oxoglutarate | cytosol | 1.2.1.3 | LS483403_1_204 or LS483403_1_545 or LS483403_1_648 | -
rxn00543_c0: Ethanol:NAD+ oxidoreductase | NAD + Ethanol <=> H+ + NADH + Acetaldehyde | cytosol | 1.1.1.1 | LS483403_1_1161 or LS483403_1_204 | -
rxn00506_c0: Acetaldehyde:NAD+ oxidoreductase | H2O + NAD + Acetaldehyde => 2 H+ + NADH + Acetate | cytosol | 1.2.1.3 | LS483403_1_204 or LS483403_1_545 or LS483403_1_648 | -
rxn00175_c0: Acetate:CoA ligase (AMP-forming) | ATP + CoA + Acetate => PPi + H+ + AMP + Acetyl-CoA | cytosol | 6.2.1.1 | - | -
rxn00226_c0: ATP:acetate adenylyltransferase | ATP + Acetate => PPi + Acetyl adenylate | cytosol | 6.2.1.1 | - | -
rxn00176_c0: acetyl adenylate:CoA acetyltransferase | CoA + Acetyl adenylate => H+ + AMP + Acetyl-CoA | cytosol | 6.2.1.1 | - | -
rxn00653_c0: 3-aminopropanal:NAD+ oxidoreductase | 2 H+ + NADH + beta-Alanine <=> H2O + NAD + 3-Aminopropanal | cytosol | 1.2.1.3 | LS483403_1_204 or LS483403_1_545 or LS483403_1_648 | -
rxn00763_c0: Glycerol:NAD+ oxidoreductase | NAD + Glycerol <=> H+ + NADH + D-Glyceraldehyde | cytosol | 1.1.1.1 | LS483403_1_1161 or LS483403_1_204 or LS483403_1_976 | -
rxn01286_c0: D-Glyceraldehyde:NAD+ oxidoreductase | H2O + NAD + D-Glyceraldehyde => 2 H+ + NADH + Glycerate | cytosol | 1.2.1.3 | LS483403_1_204 or LS483403_1_545 or LS483403_1_648 | -
rxn01459_c0: 4-Aminobutyraldehyde:NAD+ oxidoreductase | H2O + NADP + 4-Aminobutanal => 2 H+ + NADPH + GABA | cytosol | 1.2.1.3 | LS483403_1_204 or LS483403_1_545 or LS483403_1_648 | -
rxn01530_c0: Retinol:NAD+ oxidoreductase | NAD + Retinol <=> H+ + NADH + Retinal | cytosol | 1.1.1.1 | LS483403_1_1161 or LS483403_1_204 | -
rxn01608_c0: (R)-Mevalonate:NAD+ oxidoreductase | NADH + Mevaldate => NAD + Mevalonic acid | cytosol | 1.1.1.1 | LS483403_1_1161 or LS483403_1_204 | -
rxn01710_c0: Propane-1,3-diol:NAD+ 1-oxidoreductase | H+ + NADH + Propanal <=> NAD + Optal | cytosol | 1.1.1.1 | LS483403_1_1161 or LS483403_1_204 | -
rxn01851_c0: 4-aminobutanal:NAD+ 1-oxidoreductase | H2O + NAD + 4-Aminobutanal => 2 H+ + NADH + GABA | cytosol | 1.2.1.3 | LS483403_1_204 or LS483403_1_545 or LS483403_1_648 | -
rxn01902_c0: Phenylethylalcohol:NAD+ oxidoreductase | NAD + 2-phenylethanol <=> H+ + NADH + alpha-Tolualdehyde | cytosol | 1.1.1.1 | LS483403_1_1161 or LS483403_1_204 | -
rxn01937_c0: Indole-3-acetaldehyde:NAD+ oxidoreductase | H2O + NAD + Indoleacetaldehyde <=> 2 H+ + NADH + Indoleacetate | cytosol | 1.2.1.3 | LS483403_1_204 or LS483403_1_545 or LS483403_1_648 | -
rxn02106_c0: 2-Propyn-1-al:NAD+ oxidoreductase | H2O + NAD + 2-Propyn-1-al <=> 2 H+ + NADH + Propynoate | cytosol | 1.2.1.3 | LS483403_1_204 or LS483403_1_545 or LS483403_1_648 | -
rxn02122_c0: D-Glucuronolactone:NAD+ oxidoreductase | 2 H2O + NAD + Glucurone => 3 H+ + NADH + D-Glucarate | cytosol | 1.2.1.3 | LS483403_1_204 or LS483403_1_545 or LS483403_1_648 | -
rxn02350_c0: 4-Trimethylammoniobutanal:NAD+ 1-oxidoreductase | H2O + NAD + 4-Trimethylammoniobutanal <=> 2 H+ + NADH + gamma-butyrobetaine | cytosol | 1.2.1.3 | LS483403_1_204 or LS483403_1_545 or LS483403_1_648 | -
rxn02364_c0: 3,4-Dihydroxyphenylacetaldehyde:NAD+ oxidoreductase | H2O + NAD + Protocatechuatealdehyde <=> 2 H+ + NADH + Homoprotocatechuate | cytosol | 1.2.1.3 | LS483403_1_204 or LS483403_1_545 or LS483403_1_648 | -
rxn02729_c0: (S)-Methylmalonate semialdehyde:NAD+ oxidoreductase | H2O + NAD + 3-Oxo-2-methylpropanoate <=> 2 H+ + NADH + Methylmalonate | cytosol | 1.2.1.3 | LS483403_1_204 or LS483403_1_545 or LS483403_1_648 | -
rxn02853_c0: Imidazole acetaldehyde:NAD+ oxidoreductase | H2O + NAD + Imidazole acetaldehyde <=> 2 H+ + NADH + 4-Imidazoleacetate | cytosol | 1.2.1.3 | LS483403_1_204 or LS483403_1_545 or LS483403_1_648 | -
rxn02996_c0: 4-Hydroxyphenylethanol:NAD+ oxidoreductase | NAD + Tyrosol <=> H+ + NADH + 4-Hydroxyphenylacetaldehyde | cytosol | 1.1.1.1 | LS483403_1_1161 or LS483403_1_204 | -
rxn03282_c0: rxn03282 | NAD + 5beta-Cholestane-3alpha,7alpha,26-triol <=> H+ + NADH + 3alpha,7alpha-Dihydroxy-5beta-cholestan-26-al | cytosol | 1.1.1.1 | LS483403_1_1161 or LS483403_1_204 | -
rxn03106_c0: 3alpha,7alpha-Dihydroxy-5beta-cholestan-26-al:NAD+ oxidoreductase | H2O + NAD + 3alpha,7alpha-Dihydroxy-5beta-cholestan-26-al <=> 2 H+ + NADH + 3alpha,7alpha-Dihydroxy-5beta-cholestanate | cytosol | 1.2.1.3 | LS483403_1_204 or LS483403_1_545 or LS483403_1_648 | -
rxn03333_c0: 3,4-Dihydroxyphenylethyleneglycol:NAD+ oxidoreductase | NAD + 3,4-Dihydroxyphenylethyleneglycol <=> H+ + NADH + 3,4-Dihydroxymandelaldehyde | cytosol | 1.1.1.1 | LS483403_1_1161 or LS483403_1_204 | -
rxn03335_c0: 3,4-Dihydroxymandelaldehyde:NAD+ oxidoreductase | H2O + NAD + 3,4-Dihydroxymandelaldehyde <=> 2 H+ + NADH + Dihydroxymandelic acid | cytosol | 1.2.1.3 | LS483403_1_204 or LS483403_1_545 or LS483403_1_648 | -
rxn03343_c0: 3-Methoxy-4-hydroxyphenylglycolaldehyde:NAD+ oxidoreductase | H2O + NAD + 3-Methoxy-4-hydroxyphenylglycolaldehyde <=> 2 H+ + NADH + Vanillylmandelic acid | cytosol | 1.2.1.3 | LS483403_1_204 or LS483403_1_545 or LS483403_1_648 | -
rxn03354_c0: 5-Hydroxyindoleacetaldehyde:NAD+ oxidoreductase | H2O + NAD + 5-Hydroxyindoleacetaldehyde <=> 2 H+ + NADH + 5-Hydroxyindoleacetate | cytosol | 1.2.1.3 | LS483403_1_204 or LS483403_1_545 or LS483403_1_648 | -
rxn03423_c0: N4-Acetylaminobutanal:NAD+ oxidoreductase | H2O + NAD + N4-Acetylaminobutanal <=> 2 H+ + NADH + 4-Acetamidobutanoate | cytosol | 1.2.1.3 | LS483403_1_204 or LS483403_1_545 or LS483403_1_648 | -
rxn03598_c0: Chloroacetaldehyde:NAD+ oxidoreductase | H2O + NAD + 2-Chloroethanal <=> 2 H+ + NADH + Chloroacetic acid | cytosol | 1.2.1.3 | LS483403_1_204 or LS483403_1_648 | -
rxn03955_c0: 3-Methylbutanol:NAD(P) oxidoreductase | NAD + Isoamyl alcohol <=> H+ + NADH + 3-Methylbutanal | cytosol | 1.1.1.1 | LS483403_1_1161 or LS483403_1_204 | -
rxn04234_c0: Aldehyde:NAD+ oxidoreductase | H2O + NAD + Perillaldehyde <=> 2 H+ + NADH + Perillic acid | cytosol | 1.2.1.3 | LS483403_1_204 or LS483403_1_545 or LS483403_1_648 | -
rxn04726_c0: 1-hydroxymethylnaphthalene:NAD+ oxidoreductase | NAD + 1-Naphthalenemethanol <=> H+ + NADH + 1-Naphthaldehyde | cytosol | 1.1.1.1 | LS483403_1_1161 or LS483403_1_204 | -
rxn04736_c0: (2-naphthyl)methanol:NAD+ oxidoreductase | NAD + (2-Naphthyl)methanol <=> H+ + NADH + 2-Naphthaldehyde | cytosol | 1.1.1.1 | LS483403_1_1161 or LS483403_1_204 | -
rxn04908_c0: Trichloroethanol:NAD+ oxidoreductase | H+ + NADH + Chloral hydrate => H2O + NAD + Trichloroethanol | cytosol | 1.1.1.1 | LS483403_1_1161 or LS483403_1_204 | -
rxn09975_c0: 1-octanal dehydrogenase (NAD+) | H2O + NAD + octanal <=> 2 H+ + NADH + octanoate | cytosol | 1.2.1.3 | LS483403_1_204 or LS483403_1_545 or LS483403_1_648 | -
rxn19124_c0: fatty aldehyde dehydrogenase | H2O + NAD + 1-Octanal <=> 2 H+ + NADH + octanoate | cytosol | 1.2.1.3 | LS483403_1_204 or LS483403_1_545 or LS483403_1_648 | -
rxn11809_c0: alcophosphamide:NAD+ oxidoreductase | H+ + NADH + Aldophosphamide <=> NAD + Alcophosphamide | cytosol | 1.1.1.1 | LS483403_1_1161 or LS483403_1_204 | -
rxn11834_c0: 2-phenyl-1,3-propanediol monocarbamate:NAD+ oxidoreductase | NAD + 2-Phenyl-1,3-propanediol monocarbamate <=> H+ + NADH + 3-Carbamoyl-2-phenylpropionaldehyde | cytosol | 1.1.1.1 | LS483403_1_1161 or LS483403_1_204 | -
rxn11838_c0: 4-hydroxy-5-phenyltetrahydro-1,3-oxazin-2-one:NAD+ oxidoreductase | NAD + 4-Hydroxy-5-phenyltetrahydro-1,3-oxazin-2-one <=> H+ + NADH + 5-Phenyl-1,3-oxazinane-2,4-dione | cytosol | 1.1.1.1 | LS483403_1_1161 or LS483403_1_204 | -
rxn14054_c0: trans-3-Chloro-2-propene-1-ol:NAD+ oxidoreductase | NAD + trans-3-Chloro-2-propene-1-ol <=> H+ + NADH + 3-Chloroallyl aldehyde | cytosol | 1.1.1.1 | LS483403_1_1161 or LS483403_1_204 | -
rxn14089_c0: cis-3-Chloro-2-propene-1-ol:NAD+ oxidoreductase | NAD + cis-3-Chloro-2-propene-1-ol <=> H+ + NADH + cis-3-Chloroallyl aldehyde | cytosol | 1.1.1.1 | LS483403_1_1161 or LS483403_1_204 | -
rxn33160_c0: 3-Butyn-1-al:NAD+ oxidoreductase | H2O + NAD + 3-Butyn-1-al <=> 2 H+ + NADH + 3-Butynoate | cytosol | 1.2.1.3 | LS483403_1_204 or LS483403_1_545 or LS483403_1_648 | -

Genes: LS483403_1_204, LS483403_1_545, LS483403_1_648, LS483403_1_1161, LS483403_1_976